One subsystem of filtered-Reactions.tbl (DriesClose/Validation-PaRMMoSaHN), a genome-scale metabolic model of an organism or community that the file does not name: 30 reactions and 3 genes.

1. (3R)-3-Hydroxypalmitoyl-[acyl-carrier-protein]:NADP+ oxidoreductase, EC 1.1.1.100
   NADP + R-3-hydroxypalmitoyl-acyl-carrierprotein- ⇌ H+ + NADPH + 3-oxohexadecanoyl-acp  (cytosol)
   Genes: NOEMGP_14435

2. (3R)-3-Hydroxyhexanoyl-[acyl-carrier-protein]:NADP+ oxidoreductase, EC 1.1.1.100
   NADP + D-3-Hydroxyhexanoyl-[acp] ⇌ H+ + NADPH + 3-Oxohexanoyl-[acp]  (cytosol)
   Genes: NOEMGP_14435

3. (3R)-3-Hydroxybutanoyl-[acyl-carrier protein]:NADP+ oxidoreductase, EC 1.1.1.100
   NADP + (R)-3-Hydroxybutanoyl-[acyl-carrier protein] ⇌ H+ + NADPH + Acetoacetyl-ACP  (cytosol)
   Genes: NOEMGP_14435

4. (3R)-3-Hydroxydodecanoyl-[acyl-carrier-protein]:NADP+ oxidoreductase, EC 1.1.1.100
   NADP + D-3-Hydroxydodecanoyl-[acp] ⇌ H+ + NADPH + 3-oxododecanoyl-acp  (cytosol)
   Genes: NOEMGP_14435

5. (3R)-3-Hydroxyoctanoyl-[acyl-carrier-protein]:NADP+ oxidoreductase, EC 1.1.1.100
   NADP + (R)-3-Hydroxyoctanoyl-[acyl-carrier protein] ⇌ H+ + NADPH + 3-oxooctanoyl-acp  (cytosol)
   Genes: NOEMGP_14435

6. (3R)-3-Hydroxytetradecanoyl-[acyl-carrier-protein]:NADP+ oxidoreductase, EC 1.1.1.100
   NADP + HMA ⇌ H+ + NADPH + 3-oxotetradecanoyl-acp  (cytosol)
   Genes: NOEMGP_14435

7. Octanoyl-[acyl-carrier protein]:malonyl-[acyl-carrier-protein] C-acyltransferase (decarboxylating), EC 2.3.1.179, 2.3.1.41
   H+ + Octanoyl-ACP + Malonyl-acyl-carrierprotein- → CO2 + 3-oxodecanoyl-acp + ACP  (cytosol)
   Genes: NOEMGP_14415 or NOEMGP_14440

8. (3R)-3-Hydroxydecanoyl-[acyl-carrier-protein]:NADP+ oxidoreductase, EC 1.1.1.100
   H+ + NADPH + 3-oxodecanoyl-acp → NADP + (R)-3-Hydroxydecanoyl-[acyl-carrier protein]  (cytosol)
   Genes: NOEMGP_14435

9. Tetradecanoyl-[acyl-carrier protein]:malonyl-[acyl-carrier-protein] C-acyltransferase (decarboxylating), EC 2.3.1.179, 2.3.1.41
   H+ + Malonyl-acyl-carrierprotein- + Myristoyl-ACP → CO2 + 3-oxohexadecanoyl-acp + ACP  (cytosol)
   Genes: NOEMGP_14415 or NOEMGP_14440

10. dodecanoyl-[acyl-carrier-protein]:malonyl-[acyl-carrier-protein] C-acyltransferase (decarboxylating), EC 2.3.1.179, 2.3.1.41
   H+ + Malonyl-acyl-carrierprotein- + Dodecanoyl-ACP → CO2 + 3-oxotetradecanoyl-acp + ACP  (cytosol)
   Genes: NOEMGP_14415 or NOEMGP_14440

11. butyryl-[acyl-carrier protein]:malonyl-[acyl-carrier-protein] C-acyltransferase (decarboxylating), EC 2.3.1.179, 2.3.1.41
   H+ + Malonyl-acyl-carrierprotein- + Butyryl-ACP → CO2 + 3-Oxohexanoyl-[acp] + ACP  (cytosol)
   Genes: NOEMGP_14415 or NOEMGP_14440

12. Decanoyl-[acyl-carrier protein]:malonyl-[acyl-carrier-protein] C-acyltransferase (decarboxylating), EC 2.3.1.179, 2.3.1.41
   H+ + Malonyl-acyl-carrierprotein- + Decanoyl-ACP → CO2 + 3-oxododecanoyl-acp + ACP  (cytosol)
   Genes: NOEMGP_14415 or NOEMGP_14440

13. hexanoyl-[acyl-carrier protein]:malonyl-[acyl-carrier-protein] C-acyltransferase (decarboxylating), EC 2.3.1.179, 2.3.1.41
   H+ + Malonyl-acyl-carrierprotein- + Hexanoyl-ACP → CO2 + 3-oxooctanoyl-acp + ACP  (cytosol)
   Genes: NOEMGP_14415 or NOEMGP_14440

14. 3-oxoacyl-[acyl-carrier-protein] synthase (n-C12:1), EC 2.3.1.179, 2.3.1.41
   H+ + Malonyl-acyl-carrierprotein- + cis-dec-3-enoyl-[acyl-carrier protein] → CO2 + ACP + 3-oxo-cis-dodec-5-enoyl-[acyl-carrier protein]  (cytosol)
   Genes: NOEMGP_14440

15. 3-oxoacyl-[acyl-carrier-protein] reductase (n-C12:1), EC 1.1.1.100
   H+ + NADPH + 3-oxo-cis-dodec-5-enoyl-[acyl-carrier protein] ⇌ NADP + (R)-3-hydroxy-cis-dodec-5-enoyl-[acyl-carrier protein]  (cytosol)
   Genes: NOEMGP_14435

16. 3-oxoacyl-[acyl-carrier-protein] synthase (n-C14:1), EC 2.3.1.179, 2.3.1.41
   H+ + Malonyl-acyl-carrierprotein- + cis-dodec-5-enoyl-[acyl-carrier protein] → CO2 + ACP + 3-oxo-cis-myristol-7-eoyl-[acyl-carrier protein]  (cytosol)
   Genes: NOEMGP_14440

17. 3-oxoacyl-[acyl-carrier-protein] reductase (n-C14:1), EC 1.1.1.100
   H+ + NADPH + 3-oxo-cis-myristol-7-eoyl-[acyl-carrier protein] ⇌ NADP + (R)-3-hydroxy-cis-myristol-7-eoyl-[acyl-carrier protein]  (cytosol)
   Genes: NOEMGP_14435

18. 3-oxoacyl-[acyl-carrier-protein] synthase (n-C16:1), EC 2.3.1.179, 2.3.1.41
   H+ + Malonyl-acyl-carrierprotein- + Tetradecenoyl-ACP → CO2 + ACP + 3-oxo-cis-palm-9-eoyl-[acyl-carrier protein]  (cytosol)
   Genes: NOEMGP_14440

19. 3-oxoacyl-[acyl-carrier-protein] reductase (n-C16:1), EC 1.1.1.100
   H+ + NADPH + 3-oxo-cis-palm-9-eoyl-[acyl-carrier protein] ⇌ NADP + (R)-3-hydroxy-cis-palm-9-eoyl-[acyl-carrier protein]  (cytosol)
   Genes: NOEMGP_14435

20. 3-oxoacyl-[acyl-carrier-protein] synthase (n-C18:0), EC 2.3.1.179, 2.3.1.41
   H+ + Malonyl-acyl-carrierprotein- + Palmitoyl-ACP → CO2 + ACP + 3-Oxooctadecanoyl-[acyl-carrier protein]  (cytosol)
   Genes: NOEMGP_14440

21. 3-oxoacyl-[acyl-carrier-protein] reductase (n-C18:0), EC 1.1.1.100
   H+ + NADPH + 3-Oxooctadecanoyl-[acyl-carrier protein] ⇌ NADP + R-3-Hydroxyoctadecanoyl-acyl-carrierprotein-  (cytosol)
   Genes: NOEMGP_14435

22. 3-oxoacyl-[acyl-carrier-protein] synthase (n-C18:1), EC 2.3.1.179, 2.3.1.41
   H+ + Malonyl-acyl-carrierprotein- + Hexadecenoyl-ACP → CO2 + ACP + 3-oxo-cis-vacc-11-enoyl-[acyl-carrier protein]  (cytosol)
   Genes: NOEMGP_14440

23. 3-oxoacyl-[acyl-carrier-protein] reductase (n-C18:1), EC 1.1.1.100
   H+ + NADPH + 3-oxo-cis-vacc-11-enoyl-[acyl-carrier protein] ⇌ NADP + (R)-3-hydroxy-cis-vacc-11-enoyl-[acyl-carrier protein]  (cytosol)
   Genes: NOEMGP_14435

24. b-ketoacyl synthetase (Iso-C14:0), EC 2.3.1.179, 2.3.1.41
   12 H+ + 8 NADPH + 4 Malonyl-acyl-carrierprotein- + Iso-C6:0 ACP → 4 CO2 + 4 H2O + 8 NADP + 4 ACP + Iso-C14:0 ACP  (cytosol)
   Genes: NOEMGP_14440

25. b-ketoacyl synthetase (Iso-C15:0), EC 2.3.1.179, 2.3.1.41
   12 H+ + 8 NADPH + 4 Malonyl-acyl-carrierprotein- + Iso-C7:0 ACP → 4 CO2 + 4 H2O + 8 NADP + 4 ACP + iso-C15:0 ACP  (cytosol)
   Genes: NOEMGP_14440

26. b-ketoacyl synthetase (C15:0), EC 2.3.1.179, 2.3.1.41
   15 H+ + 10 NADPH + 5 Malonyl-acyl-carrierprotein- + Fatty Acid (n-C5:0 ACP) → 5 CO2 + 5 H2O + 10 NADP + 5 ACP + pentadecanoyl-ACP (n-C15:0ACP)  (cytosol)
   Genes: NOEMGP_14440

27. b-ketoacyl synthetase (Iso-C16:0), EC 2.3.1.179, 2.3.1.41
   15 H+ + 10 NADPH + 5 Malonyl-acyl-carrierprotein- + Iso-C6:0 ACP → 5 CO2 + 5 H2O + 10 NADP + 5 ACP + Iso-C16:0 ACP  (cytosol)
   Genes: NOEMGP_14440

28. b-ketoacyl synthetase (C17:0), EC 2.3.1.179, 2.3.1.41
   18 H+ + 12 NADPH + 6 Malonyl-acyl-carrierprotein- + Fatty Acid (n-C5:0 ACP) → 6 CO2 + 6 H2O + 12 NADP + 6 ACP + heptadecanoyl-ACP (n-C17:0ACP)  (cytosol)
   Genes: NOEMGP_14440

29. MALONYL-ACPDECARBOX-RXN, EC 2.3.1.179, 2.3.1.41
   H+ + Malonyl-acyl-carrierprotein- → CO2 + Acetyl-ACP  (cytosol)
   Genes: NOEMGP_14440

30. Acyl-[acyl-carrier-protein]:malonyl-[acyl-carrier-protein] C-acyltransferase (decarboxylating), EC 2.3.1.179, 2.3.1.41
   H+ + Malonyl-acyl-carrierprotein- + Acetyl-ACP → CO2 + Acetoacetyl-ACP + ACP  (cytosol)
   Genes: NOEMGP_14415 or NOEMGP_14440

Subsystem: palmitoleate biosynthesis I (from (5Z)-dodec-5-enoate)